Pentose phosphate pathway in an organism or community that the file does not name
Subsystem of SRR9275549.asm1 (Gibbons-Lab/2021_microbiome_course_data), a genome-scale metabolic model of an organism or community that the file does not name. It holds 15 reactions and 17 genes.
The model file names no subsystems; reactions are grouped by the subsystem or pathway that their identifiers have in BiGG, VMH, KEGG or MetaCyc, so a group may be only a fragment of its pathway.

- D-Glucose 6-phosphate + Nicotinamide adenine dinucleotide phosphate <-> 6-phospho-D-glucono-1,5-lactone + H+ + Nicotinamide adenine dinucleotide phosphate - reduced in the cytosol. Glucose 6-phosphate dehydrogenase (EC 1.1.1.363, 1.1.1.49), encoded by k141_87_66.
- 6-phospho-D-glucono-1,5-lactone + H2O -> 6-Phospho-D-gluconate + H+ in the cytosol. 6-phosphogluconolactonase (EC 3.1.1.31), encoded by k141_23_2 or k141_48_307 or k141_87_66 or k141_87_67.
- 6-Phospho-D-gluconate -> 2-Dehydro-3-deoxy-D-gluconate 6-phosphate + H2O in the cytosol. 6-phosphogluconate dehydratase (EC 4.2.1.12), encoded by k141_166_93.
- 2-Dehydro-3-deoxy-D-gluconate 6-phosphate -> Glyceraldehyde 3-phosphate + Pyruvate in the cytosol. 2-dehydro-3-deoxy-phosphogluconate aldolase (EC 4.1.2.14, 4.1.2.55), no gene assigned.
- Glyceraldehyde 3-phosphate + Sedoheptulose 7-phosphate <-> D-Erythrose 4-phosphate + D-Fructose 6-phosphate in the cytosol. Transaldolase (EC 2.2.1.2), encoded by k141_24_105.
- Sedoheptulose 1,7-bisphosphate <-> Dihydroxyacetone phosphate + D-Erythrose 4-phosphate in the cytosol. Sedoheptulose 1,7-bisphosphate D-glyceraldehyde-3-phosphate-lyase (EC 4.1.2.13), encoded by k141_97_55.
- D-Erythrose 4-phosphate + D-Xylulose 5-phosphate <-> D-Fructose 6-phosphate + Glyceraldehyde 3-phosphate in the cytosol. Transketolase (EC 2.2.1.1), encoded by k141_106_119 or k141_62_73 or k141_62_74 or (k141_62_73 and k141_62_74).
- Alpha-D-Ribose 5-phosphate + D-Xylulose 5-phosphate <-> Glyceraldehyde 3-phosphate + Sedoheptulose 7-phosphate in the cytosol. Transketolase (EC 2.2.1.1), encoded by k141_106_119 or k141_62_73 or k141_62_74 or (k141_62_73 and k141_62_74).
- ATP + Sedoheptulose 7-phosphate -> ADP + H+ + Sedoheptulose 1,7-bisphosphate in the cytosol. Phosphofructokinase (s7p) (EC 2.7.1.11), encoded by k141_104_154 or k141_48_71.
- H2O + Sedoheptulose 1,7-bisphosphate -> Phosphate + Sedoheptulose 7-phosphate in the cytosol. Sedoheptulose-bisphosphatase (EC 3.1.3.11, 3.1.3.37), encoded by k141_126_55.
- 6-Phospho-D-gluconate + Nicotinamide adenine dinucleotide phosphate -> CO2 + Nicotinamide adenine dinucleotide phosphate - reduced + D-Ribulose 5-phosphate in the cytosol. Phosphogluconate dehydrogenase (EC 1.1.1.351, 1.1.1.44), encoded by k141_87_65.
- D-Ribulose 5-phosphate <-> D-Xylulose 5-phosphate in the cytosol. Ribulose 5-phosphate 3-epimerase (EC 5.1.3.1), encoded by k141_25_80.
- Alpha-D-Ribose 5-phosphate <-> D-Ribulose 5-phosphate in the cytosol. Ribose-5-phosphate isomerase (EC 5.3.1.6), encoded by k141_106_118.
- D-Glucose 6-phosphate <-> Beta D glucose 6 phosphate in the cytosol. Glucose 6 phosphate isomerase (EC 5.1.3.15, 5.3.1.9), encoded by k141_23_13.
- Beta D glucose 6 phosphate + Nicotinamide adenine dinucleotide phosphate -> 6-phospho-D-glucono-1,5-lactone + H+ + Nicotinamide adenine dinucleotide phosphate - reduced in the cytosol. Beta-D-Glucose-6-phosphate NADP+ 1-oxoreductase (EC 1.1.1.363, 1.1.1.49), encoded by k141_87_66.

Genes: k141_166_93, k141_97_55, k141_87_66, k141_23_13, k141_87_65, k141_104_154, k141_48_71, k141_23_2, k141_48_307, k141_87_67, k141_25_80, k141_106_118, k141_126_55, k141_24_105, k141_106_119, k141_62_73, k141_62_74